Base excision repair - Lysobacter enzymogenes C3
KEGG pathway lez03410
Organism: Lysobacter enzymogenes C3 (Prokaryotes > Bacteria > other Gammaproteobacteria > Lysobacter)
Projected from a reference pathway through KEGG orthologs, so not all of it need apply to this organism.
Class: Genetic Information Processing > Replication and repair

Genes:
nth (GLE_3311): endonuclease III [K10773; EC 3.2.2.-, 4.2.99.18]
ung (GLE_4912): uracil-DNA glycosylase [K03648; EC 3.2.2.27]
mutY (GLE_3536): A/G-specific adenine glycosylase [K03575; EC 3.2.2.31]
mutM (GLE_0142): formamidopyrimidine-DNA glycosylase [K10563; EC 3.2.2.23, 4.2.99.18]
mutM (GLE_3693): formamidopyrimidine-DNA glycosylase [K05522; EC 3.2.2.-, 4.2.99.18]
GLE_1582: DNA-3-methyladenine glycosylase [K01247; EC 3.2.2.21]
alkA (GLE_1362): DNA-3-methyladenine glycosylase II [K13529; EC 3.2.2.21]
tag (GLE_1176): DNA-3-methyladenine glycosylase I [K01246; EC 3.2.2.20]
GLE_2156: hypothetical protein [K03649; EC 3.2.2.28]
GLE_3706: uracil-DNA glycosylase, family 4 [K21929; EC 3.2.2.27]
xth (GLE_0259): exodeoxyribonuclease III [K01142; EC 3.1.11.2]
xth (GLE_5009): exodeoxyribonuclease III [K01142; EC 3.1.11.2]
polA (GLE_4940): DNA polymerase I [K02335; EC 2.7.7.7]
recJ (GLE_2242): single-stranded-DNA-specific exonuclease [K07462; EC 3.1.-.-]
ligA (GLE_2756): DNA ligase, NAD-dependent [K01972; EC 6.5.1.2]
